Peptidoglycan biosynthesis in Mannheimia succiniciproducens (strain MBEL55E)
Subsystem of Path2Models BMID000000141499, a genome-scale metabolic model of Mannheimia succiniciproducens (strain MBEL55E). It holds 13 reactions and 18 genes.
The model assigns no subsystems; reactions are grouped by the KEGG pathway of their KEGG reaction, so a group may be only a fragment of its pathway. Arrows are two-way because the pipeline did not curate directions.

reaction | equation | compartment | EC | gene rule | PMID
UDP-N-acetylmuramoyl-L-alanyl-D-glutamyl-meso-2,6-diaminoheptanedioate:D-alanyl-D-alanine ligase(ADP-forming) | H(+) + UDP-N-acetylmuramoyl-L-alanyl-D-glutamyl-6-carboxy-L-lysyl-D-alanyl-D-alanine + ADP + phosphate <=> UDP-N-acetylmuramoyl-L-alanyl-D-gamma-glutamyl-meso-2,6-diaminoheptanedioate(4-) + ATP + D-alanyl-D-alanine | intracellular | 6.3.2.10, 6.3.2.15 | MS1671 or MetaCyc_GHGM_1721_MONOMER | -
D-alanine:D-alanine ligase (ADP-forming) | H(+) + D-alanyl-D-alanine + ADP + phosphate <=> 2 D-alanine zwitterion + ATP | intracellular | 6.3.2.4 | MS1664 or MetaCyc_GHGM_1714_MONOMER | -
UDP-N-acetylmuramoyl-L-alanyl-D-glutamyl-L-lysine:alanyl-D-alanine ligase (ADP-forming) | H(+) + ADP + UDP-N-acetyl-alpha-D-muramoyl-L-alanyl-gamma-D-glutamyl-L-lysyl-D-alanyl-D-alanine + phosphate <=> ATP + D-alanyl-D-alanine + UDP-N-acetylmuramoyl-L-alanyl-D-gamma-glutamyl-L-lysine(3-) | intracellular | 6.3.2.10 | MS1671 | -
UDP-N-acetylmuramoyl-L-alanyl-D-glutamate:(L)-meso-2,6-diaminoheptanedioate gamma-ligase (ADP-forming) | H(+) + UDP-N-acetylmuramoyl-L-alanyl-D-gamma-glutamyl-meso-2,6-diaminoheptanedioate(4-) + ADP + phosphate <=> ATP + meso-2,6-diaminopimelic acid dizwitterion + UDP-N-acetylmuramoyl-L-alanyl-D-glutamate(4-) | intracellular | 6.3.2.13 | MS1672 or MetaCyc_GHGM_1722_MONOMER | -
UDP-N-acetylmuramoyl-L-alanine:D-glutamate ligase(ADP-forming) | H(+) + ADP + phosphate + UDP-N-acetylmuramoyl-L-alanyl-D-glutamate(4-) <=> UDP-N-acetylmuramoyl-L-alaninate(3-) + ATP + D-glutamate | intracellular | 6.3.2.9 | MS1669 or MetaCyc_GHGM_1719_MONOMER | -
UDP-N-acetylmuramate:L-alanine ligase (ADP-forming) | H(+) + UDP-N-acetylmuramoyl-L-alaninate(3-) + ADP + phosphate <=> ATP + L-alanine zwitterion + UDP-N-acetyl-alpha-D-muramate | intracellular | 6.3.2.8 | MS1666 or MetaCyc_GHGM_1716_MONOMER | -
UDP-N-acetylmuramate:NADP+ oxidoreductase | H(+) + NADH(2-) + UDP-N-acetyl-3-O-(1-carboxylatovinyl)-alpha-D-glucosamine <=> UDP-N-acetyl-alpha-D-muramate + NAD(+) | intracellular | 1.1.1.158 | MS0028 | -
UDP-N-acetylmuramate:NADP+ oxidoreductase | H(+) + UDP-N-acetyl-3-O-(1-carboxylatovinyl)-alpha-D-glucosamine + NADPH <=> NADP(+) + UDP-N-acetyl-alpha-D-muramate | intracellular | 1.1.1.158 | MS0028 or MetaCyc_GHGM_30_MONOMER | -
UDP-N-acetyl-D-glucosamine:N-acetyl-alpha-D-muramyl(oyl-L-Ala-gamma-D-Glu-L-Lys-D-Ala-D-Ala)-diphosphoundecaprenol 4-beta-N-acetylglucosaminlytransferase | H(+) + undecaprenyldiphosphonato-N-acetyl-(N-acetylglucosaminyl)muramoyl-L-alanyl-gamma-D-glutamyl-L-lysyl-D-alanyl-D-alanine + UDP <=> undecaprenyldiphosphonato-N-acetylmuramoyl-L-alanyl-D-gamma-glutamyl-L-lysyl-D-alanyl-D-alanine + UDP-N-acetyl-alpha-D-glucosamine(2-) | intracellular | 2.4.1.227 | MS1667 or MetaCyc_GHGM_1717_MONOMER | -
UDPMurAc(oyl-L-Ala-D-gamma-Glu-L-Lys-D-Ala-D-Ala):undecaprenyl-phosphate phospho-N-acetylmuramoyl-pentapeptide-transferase | undecaprenyldiphosphonato-N-acetylmuramoyl-L-alanyl-D-gamma-glutamyl-L-lysyl-D-alanyl-D-alanine + UMP(2-) <=> UDP-N-acetyl-alpha-D-muramoyl-L-alanyl-gamma-D-glutamyl-L-lysyl-D-alanyl-D-alanine + ditrans,octacis-undecaprenyl phosphate | intracellular | 2.7.8.13 | MS1670 | -
UDP-N-acetylmuramoyl-L-alanyl-gamma-D-glutamyl-meso-2,6-diaminopimeloyl-D-alanyl-D-alanine:undecaprenyl-phosphate phospho-N-acetylmuramoyl-pentapeptide-transferase | UDP-N-acetylmuramoyl-L-alanyl-D-glutamyl-6-carboxy-L-lysyl-D-alanyl-D-alanine + ditrans,octacis-undecaprenyl phosphate <=> N-acetylmuramoyl-L-alanyl-D-glutamyl-meso-2,6-diaminopimelyl-D-alanyl-D-alanine-diphosphoundecaprenol + UMP(2-) | intracellular | 2.7.8.13 | MS1670 or MetaCyc_GHGM_1720_MONOMER | -
UDP-N-acetyl-D-glucosamine:undecaprenyl-diphospho-N-acetylmuramoyl-L-alanyl-gamma-D-glutamyl-meso-2,6-diaminopimeloyl-D-alanyl-D-alanine 4-beta-N-acetylglucosaminlytransferase | H(+) + N-acetylmuramoyl-L-alanyl-D-glutamyl-meso-2,6-diaminopimelyl-D-alanyl-D-alanine-diphosphoundecaprenyl-N-acetylglucosamine + UDP <=> N-acetylmuramoyl-L-alanyl-D-glutamyl-meso-2,6-diaminopimelyl-D-alanyl-D-alanine-diphosphoundecaprenol + UDP-N-acetyl-alpha-D-glucosamine(2-) | intracellular | 2.4.1.227 | MS1667 or MetaCyc_GHGM_1717_MONOMER | -
Phosphoenolpyruvate:UDP-N-acetyl-D-glucosamine 1-carboxyvinyl-transferase | UDP-N-acetyl-alpha-D-glucosamine(2-) + phosphoenolpyruvate <=> UDP-N-acetyl-3-O-(1-carboxylatovinyl)-alpha-D-glucosamine + phosphate | intracellular | 2.5.1.7 | MS1707 or MetaCyc_GHGM_1757_MONOMER | -